AGORA2 Clostridium botulinum B1 str Okra: Plant polysaccharide degradation
Organism: Clostridium botulinum B1 str Okra
3 reactions and 5 genes.

reaction | equation | compartment | EC | gene rule | PMID
ABGAFT: UDP-apiose:apigenin 7-O-beta-D-glucoside 2-O-beta-D-apiofuranosyltransferase | Apigenin 7-O-beta-D-glucoside + UDP-apiose <-> Apigenin 7-O-[beta-D-apiosyl-(1->2)-beta-D-glucoside] + H+ + UDP | cytosol | - | CLD_RS15565 | -
SUCR: sucrose hydrolyzing enzyme | H2O + Sucrose -> D-Fructose + D-glucose | cytosol | 3.2.1.26 | WP_015957953.1 | -
VCNH: Vicianin hydrolase | Benzaldehyde cyanohydrin + Vicianose <-> H2O + (R)-Vicianin | cytosol | - | CLD_RS01775 or CLD_RS01720 or CLD_RS01665 | -